output_pathwaytools_HS (PaulineGHG/aucomana): ubiquinol-8 biosynthesis (prokaryotic)
Organism: an organism or community that the file does not name
6 reactions and 7 genes.

1. 2-octaprenyl-6-methoxyphenol hydroxylase
   2-methoxy-6-(all-trans-octaprenyl)phenol + dioxygen + NADPH + H+ → 2-methoxy-6-all trans-octaprenyl-1,4-benzoquinol + H2O + NADP+  (cytosol)
   Genes: EcHS_A3066

2. 4-hydroxybenzoate polyprenyl transferase
   all-trans-octaprenyl diphosphate + 4-Hydroxybenzoate → 4-hydroxy-3-octaprenylbenzoate + diphosphate  (cytosol)
   Genes: EcHS_A4280

3. 3-octaprenyl-4-hydroxybenzoate carboxy-lyase
   H+ + 4-hydroxy-3-octaprenylbenzoate → 2-octaprenylphenol + CO2  (cytosol)
   Genes: (EcHS_A2462) or (EcHS_A4065)

4. 2-polyprenylphenol 6-hydroxylase
   2-octaprenylphenol + dioxygen + NADPH + H+ → 3-(all-trans-octaprenyl)benzene-1,2-diol + H2O + NADP+  (cytosol)
   Genes: EcHS_A4059

5. 2-octaprenyl-3-methyl-6-methoxy-1,4-benzoquinol hydroxylase
   6-methoxy-3-methyl-2-all-trans-octaprenyl-1,4-benzoquinol + dioxygen + a reduced unknown two electron carrier → 3-demethylubiquinol-8 + H2O + an oxidized unknown electron carrier  (cytosol)
   Genes: EcHS_A0709

6. 3-demethylubiquinone-9 3-O-methyltransferase
   S-adenosyl-L-methionine + 3-demethylubiquinol-8 → H+ + ubiquinol-8 + S-adenosyl-L-homocysteine  (cytosol)
   Genes: EcHS_A2372